ArabidopsisCoreModel (SysBioInra/RBApy): methionine synthesis
Organism: Arabidopsis thaliana
6 reactions and 13 genes.

reaction | equation | compartment | EC | gene rule | PMID
CTHS_h: CTH synthase | Cysteine + O-Phosphohomoserine => Orthophosphate + Cystathionine | chloroplast | 2.5.1.48 | MTO1 | -
CTHL_h: CTH beta-lyase | H2O, water + Cystathionine => Pyruvate + Ammonia + Homocysteine | chloroplast | 4.4.1.8 | 4*(CBL) | -
MetS_c: Met synthase | 5-Methyltetrahydrofolate + Homocysteine => 5,6,7,8-Tetrahydrofolate + Methionine | cytosol | 2.1.1.14 | MS3 or ATMS1 or MS2 | -
MetAdT_h: Met adenosyltransferase | ATP + H2O, water + Methionine => H+, proton + Orthophosphate + Diphosphate, Pyrophosphate + Adenosylmethionine | cytosol | 2.5.1.6 | SAM1 or MAT3 | -
HCysMT_c: H-Cys S-Met-transf. | Homocysteine + Adenosylmethionine => Methionine + Adenosylhomocysteine | cytosol | 2.1.1.10 | HMT-1 or HMT2 or HMT3 | -
Cysase_c: aH-Cysase | H2O, water + Adenosylhomocysteine <=> Adenosine + Homocysteine | cytosol | 3.3.1.1 | SAHH2 or HOG1 | -

Genes: MTO1, 4*, CBL, MS3, ATMS1, MS2, SAM1, MAT3, HMT-1, HMT2, HMT3, SAHH2, HOG1